Cardiolipin Biosynthesis CL(20:3(11Z,14Z,17Z)/14:0/20:4(5Z,8Z,11Z,14Z)/18:1(9Z)) (SMP0307516)

Organism: Mus musculus
Category: Metabolite Pathway / Metabolic

Description
Cardiolipin (CL) is an important component of the inner mitochondrial membrane where it constitutes about 20% of the total lipid composition. It is essential for the optimal function of numerous enzymes that are involved in mitochondrial energy metabolism (Wikipedia). Cardiolipin biosynthesis occurs mainly in the mitochondria, but there also exists an alternative synthesis route for CDP-diacylglycerol that takes place in the endoplasmic reticulum. This second route may supplement this pathway. All membrane-localized enzymes are coloured dark green in the image. First, dihydroxyacetone phosphate (or glycerone phosphate) from glycolysis is used by the cytosolic enzyme glycerol-3-phosphate dehydrogenase [NAD(+)] to synthesize sn-glycerol 3-phosphate. Second, the mitochondrial outer membrane enzyme glycerol-3-phosphate acyltransferase esterifies an acyl-group to the sn-1 position of sn-glycerol 3-phosphate to form 1-acyl-sn-glycerol 3-phosphate (lysophosphatidic acid or LPA). Third, the enzyme 1-acyl-sn-glycerol-3-phosphate acyltransferase converts LPA into phosphatidic acid (PA or 1,2-diacyl-sn-glycerol 3-phosphate) by esterifying an acyl-group to the sn-2 position of the glycerol backbone. PA is then transferred to the inner mitochondrial membrane to continue cardiolipin synthesis. Fourth, magnesium-dependent phosphatidate cytidylyltransferase catalyzes the conversion of PA into CDP-diacylglycerol. Fifth, CDP-diacylglycerol--glycerol-3-phosphate 3-phosphatidyltransferase synthesizes phosphatidylglycerophosphate (PGP). Sixth, phosphatidylglycerophosphatase and protein-tyrosine phosphatase dephosphorylates PGP to form phosphatidylglycerol (PG). Last, cardiolipin synthase catalyzes the synthesis of cardiolipin by transferring a phosphatidyl group from a second CDP-diacylglycerol to PG. It requires a divalent metal cation cofactor.

Proteins
Glycerol-3-phosphate dehydrogenase [NAD(+)], cytoplasmic (Gpd1, P13707); Glycerol-3-phosphate dehydrogenase [NAD(+)], cytoplasmic (Gpd1, Q5DTS5); 1-Acyl-sn-glycerol-3-phosphate acyltransferase epsilon (Agpat5, Q9D1E8); 1-acyl-sn-glycerol-3-phosphate acyltransferase epsilon (Agpat5, Q8CGN6); Phosphatidate cytidylyltransferase 2 (Cds2, Q99L43); Phosphatidate cytidylyltransferase 2 (Cds2, Q6NSU1); CDP-diacylglycerol--glycerol-3-phosphate 3-phosphatidyltransferase, mitochondrial (Pgs1, Q8BHF7); CDP-diacylglycerol--glycerol-3-phosphate 3-phosphatidyltransferase, mitochondrial (Pgs1, Q8R4R7); Phosphatidylglycerophosphatase and protein-tyrosine phosphatase 1 (Ptpmt1, Q66GT5); Phosphatidylglycerophosphatase and protein-tyrosine phosphatase 1 (Ptpmt1, Q9D622); Glycerol-3-phosphate acyltransferase; Cardiolipin synthase

Genes in the diagram
Gpam, Crls1

Metabolites
CDP-DG(20:4(5Z,8Z,11Z,14Z)/18:1(9Z)); Coenzyme A; Cytidine monophosphate; Cytidine triphosphate; Dihydroxyacetone phosphate; Eicosatrienoyl-CoA; Glycerol 3-phosphate; Hydrogen Ion; NAD; NADH; PG(16:0/16:0); Phosphate; Pyrophosphate; Tetradecanoyl-CoA ; Water

Reactions among these elements
1. Dihydroxyacetone phosphate + NADH => Glycerol 3-phosphate + NAD; catalysed by Glycerol-3-phosphate dehydrogenase [NAD(+)], cytoplasmic (Gpd1)

References
PMID 3027100, PMID 3755721, PMID 3015943, PMID 1721057, PMID 16682971, PMID 16141072